1653434.0 (lanl/friendlyNets): Porphyrin and chlorophyll metabolism
Organism: Sellimonas intestinalis
32 reactions and 22 genes.
The model file names no subsystems; reactions are grouped by the subsystem or pathway that their identifiers have in BiGG, VMH, KEGG or MetaCyc, so a group may be only a fragment of its pathway.

reaction | equation | compartment | EC | gene rule | PMID
rxn03535_c0: ATP:cob(I)yrinic acid-a,c-diamide Cobeta-adenosyltransferase | Cob(I)yrinate diamide + ATP + H+ → Triphosphate + Adenosyl cobyrinate diamide | cytosol | 2.5.1.17 | UOX63556.1 | -
rxn03540_c0: adenosylcobyric acid synthase (glutamine-hydrolysing) | 4 H2O + 4 ATP + 4 L-Glutamine + Adenosyl cobyrinate diamide → 4 ADP + 4 Phosphate + 4 L-Glutamate + 4 H+ + Adenosylcobyric acid | cytosol | 6.3.5.10 | UOX63571.1 | -
rxn06937_c0: L-Glutamate:tRNA(Glu) ligase (AMP-forming) | tRNA-Glu + ATP + L-Glutamate → L-Glutamyl-tRNA-Glu + PPi + AMP + H+ | cytosol | 6.1.1.17, 6.1.1.24 | UOX61795.1 or UOX61795.1 | -
rxn06591_c0: L-glutamate-semialdehyde: NADP+ oxidoreductase(L-glutamyl-tRNA(Glu)-forming) | NADPH + H+ + L-Glutamyl-tRNA-Glu → NADP + L-Glutamate1-semialdehyde + tRNA-Glu | cytosol | 1.2.1.70 | - | -
rxn01629_c0: (S)-4-Amino-5-oxopentanoate 4,5-aminomutase | L-Glutamate1-semialdehyde → 5-Aminolevulinate | cytosol | 5.4.3.8 | - | -
rxn00029_c0: 5-aminolevulinate hydro-lyase (adding 5-aminolevulinate and cyclizing; porphobilinogen-forming) | 2 5-Aminolevulinate → 2 H2O + H+ + Porphobilinogen | cytosol | 4.2.1.24 | - | -
rxn00060_c0: porphobilinogen:(4-[2-carboxyethyl]-3-[carboxymethyl]pyrrol-2-yl)methyltransferase (hydrolysing) | 4 Porphobilinogen + H2O → Hydroxymethylbilane + 4 NH3 | cytosol | 2.5.1.61, 4.3.1.8 | UOX63573.1 | -
rxn02264_c0: Hydroxymethylbilane hydro-lyase(cyclizing) | Hydroxymethylbilane ⇌ UroporphyrinogenIII + H2O | cytosol | 4.2.1.75 | UOX63574.1 | -
rxn04384_c0: adenosylcobyric acid:(R)-1-aminopropan-2-yl phosphate ligase | (R)-1-Aminopropan-2-yl phosphate + Adenosylcobyric acid + ATP → Adenosyl cobinamide phosphate + ADP + Phosphate + H+ | cytosol | 6.3.1.10 | UOX63569.1 | -
rxn03537_c0: Adenosyl cobinamide phosphate guanyltransferase | GTP + Adenosyl cobinamide phosphate → PPi + H+ + Adenosylcobinamide-GDP | cytosol | 2.7.7.62 | - | -
rxn03538_c0: Adenosylcobalamin 5'-phosphate synthase | Adenosylcobinamide-GDP + alpha-Ribazole ⇌ Calomide + H+ + GMP | cytosol | 2.7.8.26 | UOX63567.1 | -
rxn05054_c0: adenosylcobyric acid:(R)-1-aminopropan-2-ol ligase (ADP-forming) | 1-Aminopropan-2-ol + ATP + Adenosylcobyric acid → ADP + Phosphate + H+ + Adenosyl cobinamide | cytosol | 6.3.1.10 | UOX63569.1 | -
rxn03536_c0: Adenosyl cobinamide kinase | ATP + Adenosyl cobinamide → ADP + H+ + Adenosyl cobinamide phosphate | cytosol | 2.7.1.156 | - | -
rxn04385_c0: L-threonine-O-3-phosphate carboxy-lyase | L-Threonine phosphate + H+ → CO2 + (R)-1-Aminopropan-2-yl phosphate | cytosol | 4.1.1.81 | UOX63570.1 | -
rxn04052_c0: precorrin-8X methylmutase | Cobalt-precorrin 8 + 2 H+ ⇌ Cobyrinate | cytosol | 5.4.1.2, 5.4.99.60 | UOX63572.1 | -
rxn06979_c0: cobyrinate:L-glutamine amido-ligase (ADP-forming) | 2 H2O + 2 ATP + 2 L-Glutamine + Cobyrinate → Cob(II)yrinate diamide + 2 ADP + 2 Phosphate + 2 L-Glutamate + 2 H+ | cytosol | 6.3.5.11 | UOX63565.1 | -
rxn03491_c0: S-Adenosyl-L-methionine:1-precorrin-6Y C5,15-methyltransferase (C-12-decarboxylating) | Precorrin 6B + 2 S-Adenosyl-L-methionine → Precorrin 8 + CO2 + 2 S-Adenosyl-homocysteine + 2 H+ | cytosol | 2.1.1.132 | UOX63564.1 or UOX63564.1 | -
rxn04048_c0: cobalt-precorrin-4 methyltransferase | S-Adenosyl-L-methionine + Cobalt-precorrin 4 ⇌ S-Adenosyl-homocysteine + Cobalt-precorrin 5 + H+ | cytosol | 2.1.1.133 | UOX63562.1 | -
rxn07587_c0: S-adenosyl-L-methionine:cobalt-precorrin-5B (C1)-methyltransferase | S-Adenosyl-L-methionine + Cobalt-precorrin 5B ⇌ Cobalt-precorrin 6 + S-Adenosyl-homocysteine + H+ | cytosol | 2.1.1.195 | UOX63560.1 | -
rxn04047_c0: precorrin-3B C17-methyltransferase | Cobalt-precorrin 3 + S-Adenosyl-L-methionine ⇌ S-Adenosyl-homocysteine + Cobalt-precorrin 4 | cytosol | 2.1.1.131 | UOX63563.1 | -
rxn07588_c0: rxn07588 | Cobalt-precorrin 6B + S-Adenosyl-L-methionine ⇌ Cobalt-precorrin 7 + S-Adenosyl-homocysteine + H+ | cytosol | 2.1.1.-, 2.1.1.132 | UOX63564.1 | -
rxn14270_c0: S-adenosyl-L-methionine:cobalt-factor-II C20-methyltransferase | S-Adenosyl-L-methionine + Cobalt-precorrin 2 ⇌ Cobalt-factor III + S-Adenosyl-homocysteine + H+ | cytosol | 2.1.1.151 | UOX63561.1 | -
rxn04050_c0: precorrin-6A reductase | NADPH + H+ + Cobalt-precorrin 6 ⇌ NADP + Cobalt-precorrin 6B | cytosol | 1.3.1.54 | UOX63554.1 | -
rxn07586_c0: cobalt-precorrin 5A acylhydrolase | H2O + Cobalt-precorrin 5 ⇌ Cobalt-precorrin 5B + Acetaldehyde | cytosol | 3.7.1.12 | UOX63553.1 | -
rxn05029_c0: ATP:cobinamide Cobeta-adenosyltransferase | Cobinamide + ATP + H+ → Adenosyl cobinamide + Triphosphate | cytosol | 2.5.1.17 | UOX63556.1 | -
rxn01084_c0: ATP:cob(I)alamin Co-beta-adenosyltransferase | ATP + Cbl → Calomide + Triphosphate | cytosol | 2.5.1.17 | UOX63556.1 | -
rxn02897_c0: Nicotinate-nucleotide:dimethylbenzimidazole phospho-D-ribosyltransferase | Dimethylbenzimidazole + Nicotinate ribonucleotide ⇌ H+ + Niacin + alpha-Ribazole 5'-phosphate | cytosol | 2.4.2.21 | UOX63566.1 | -
rxn03150_c0: alpha-ribazole 5-phosphate phosphatase | alpha-Ribazole 5'-phosphate + H2O → alpha-Ribazole + Phosphate | cytosol | 3.1.3.73 | UOX63568.1 | -
rxn02774_c0: S-Adenosyl-L-methionine:uroporphyrin-III C-methyltransferase | NAD + Precorrin 2 → NADH + 2 H+ + Sirohydrochlorin | cytosol | 1.3.1.76 | - | -
rxn04045_c0: sirohydrochlorin cobalt-lyase | Co2+ + Sirohydrochlorin ⇌ Cobalt-precorrin 2 + 2 H+ | cytosol | 4.99.1.3 | UOX61673.1 or UOX63559.1 or UOX61672.1 | -
rxn02056_c0: S-Adenosyl-L-methionine:uroporphyrin-III C-methyltransferase | Sirohydrochlorin + Fe2+ → 2 H+ + Siroheme | cytosol | 4.99.1.4 | - | -
rxn15940_c0: 7(1)-hydroxychlorophyll-a:NADP+ oxidoreductase | 7(1)-Hydroxychlorophyll a + NADP → Chlorophyll b + NADPH + H+ | cytosol | 1.1.1.294 | - | -

Genes: UOX63562.1, UOX63569.1, UOX63573.1, UOX63574.1, UOX63556.1, UOX61795.1, UOX63570.1, UOX63571.1, UOX63572.1, UOX63553.1, UOX63564.1, UOX61673.1, UOX63559.1, UOX61672.1, UOX63560.1, UOX63568.1, UOX63567.1, UOX63565.1, UOX63566.1, UOX63563.1, UOX63554.1, UOX63561.1